Glycine, serine, alanine, and threonine metabolism in Polyangium brachysporum DSM 7029
Subsystem of EMBL GEMs Polyangium brachysporum DSM 7029, a genome-scale metabolic model of Polyangium brachysporum DSM 7029. It holds 3 reactions and 4 genes.
The model file names no subsystems; reactions are grouped by the subsystem or pathway that their identifiers have in BiGG, VMH, KEGG or MetaCyc, so a group may be only a fragment of its pathway.

1. HSDx, EC 1.1.1.3
   L-Homoserine + NAD+ <=> L-Aspartate 4-semialdehyde + H+ + NADH  (cytosol)
   Genes: WP_047194781.1

2. L-allo-Threonine Aldolase (THRA2i), EC 4.1.2.5
   L-Allo-threonine => Acetaldehyde + Glycine  (cytosol)
   Genes: WP_047194064.1 or WP_047194324.1

3. Threonine aldolase (THRAi), EC 4.1.2.5
   L-Threonine => Acetaldehyde + Glycine  (cytosol)
   Genes: WP_047193260.1 or WP_047194064.1 or WP_047194324.1